Lactobacillus sp. UBA5800 (Tjmoutinho/Lactobacillus): Atrazine degradation
Organism: Lactobacillus sp. UBA5800
4 reactions and 2 genes.
The model file names no subsystems; reactions are grouped by the subsystem or pathway that their identifiers have in BiGG, VMH, KEGG or MetaCyc, so a group may be only a fragment of its pathway.

- H2O + H+ + Cyromazine ⇌ NH3 + N-Cyclopropylammeline in the cytosol. rxn04779 (EC 3.5.4.-), encoded by 1946727_._3_._peg_._1029.
- H2O + H+ + N-Cyclopropylammeline ⇌ NH3 + N-Cyclopropylammelide in the cytosol. rxn04780 (EC 3.5.4.-), encoded by 1946727_._3_._peg_._1029.
- H2O + H+ + N-Cyclopropylammelide ⇌ Cyanuric acid + Cyclopropylamine in the cytosol. rxn04781 (EC 3.5.4.-), encoded by 1946727_._3_._peg_._1029.
- H2O + Biuret ⇌ NH3 + Allophanate in the cytosol. biuret amidohydrolase (EC 3.5.1.84), encoded by 1946727_._3_._peg_._752.

Genes: 1946727_._3_._peg_._1029, 1946727_._3_._peg_._752